L-glutamine biosynthesis III in an organism or community that the file does not name
Subsystem of L_lactis_NZ9000 (DriesClose/Validation-PaRMMoSaHN), a genome-scale metabolic model of an organism or community that the file does not name. It holds 17 reactions and 4 genes.

reaction | equation | compartment | EC | gene rule | PMID
rxn00256_c0: acetyl-CoA:oxaloacetate C-acetyltransferase (thioester-hydrolysing) | H2O + Acetyl-CoA + Oxaloacetate → H+ + CoA + Citrate | cytosol | 2.3.3.3, 2.3.3.16, 2.3.3.1, 4.1.3.7 | KDHFCO_03375 | -
rxn00973_c0: citrate hydroxymutase | Citrate ⇌ Isocitrate | cytosol | 4.2.1.3, 4.2.1.4 | KDHFCO_03380 | -
rxn00198_c0: Isocitrate:NADP+ oxidoreductase (decarboxylating) | NADP + Isocitrate → CO2 + 2-Oxoglutarate + NADPH | cytosol | 1.1.1.42 | KDHFCO_03385 | -
rxn05760_c0: L-Glutamate:ferredoxin oxidoreductase (transaminating) | 2 H+ + 2-Oxoglutarate + L-Glutamine + 2 Reducedferredoxin → 2 L-Glutamate + 2 Oxidizedferredoxin | cytosol | 1.4.7.1 | KDHFCO_06165 | -
rxn00505_c0: Isocitrate:NAD+ oxidoreductase (decarboxylating) | NAD + Isocitrate → CO2 + NADH + 2-Oxoglutarate | cytosol | 1.1.1.87, 1.1.1.286 | KDHFCO_03385 | -
rxn01387_c0: Isocitrate:NADP+ oxidoreductase (decarboxylating) | NADP + Isocitrate ⇌ H+ + NADPH + Oxalosuccinate | cytosol | 1.1.1.42 | KDHFCO_03385 | -
rxn00199_c0: oxalosuccinate carboxy-lyase (2-oxoglutarate-forming) | H+ + Oxalosuccinate → CO2 + 2-Oxoglutarate | cytosol | 1.1.1.42 | KDHFCO_03385 | -
rxn15278_c0: Isocitrate:NADP+ oxidoreductase | NADP + D-threo-Isocitric acid ⇌ H+ + NADPH + Oxalosuccinate | cytosol | 1.1.1.42 | KDHFCO_03385 | -
rxn15279_c0: Isocitrate:NADP+ oxidoreductase | NADP + D-erythro-Isocitric acid ⇌ H+ + NADPH + Oxalosuccinate | cytosol | 1.1.1.42 | KDHFCO_03385 | -
rxn01388_c0: isocitrate hydro-lyase (cis-aconitate-forming) | Isocitrate ⇌ H2O + cis-Aconitate | cytosol | 4.2.1.3, 4.2.1.4 | KDHFCO_03380 | -
rxn00974_c0: citrate hydro-lyase (cis-aconitate-forming) | Citrate ⇌ H2O + cis-Aconitate | cytosol | 4.2.1.3, 4.2.1.4 | KDHFCO_03380 | -
rxn15280_c0: isocitrate hydro-lyase (cis-aconitate-forming) | D-threo-Isocitric acid ⇌ H2O + cis-Aconitate | cytosol | 4.2.1.3, 4.2.1.4 | KDHFCO_03380 | -
rxn15281_c0: isocitrate hydro-lyase (cis-aconitate-forming) | D-erythro-Isocitric acid ⇌ H2O + cis-Aconitate | cytosol | 4.2.1.3, 4.2.1.4 | KDHFCO_03380 | -
rxn15171_c0: citrate hydroxymutase | Citrate ⇌ D-threo-Isocitric acid | cytosol | 4.2.1.3, 4.2.1.4 | KDHFCO_03380 | -
rxn15022_c0: Isocitrate:NADP+ oxidoreductase (decarboxylating) | NADP + D-threo-Isocitric acid → CO2 + 2-Oxoglutarate + NADPH | cytosol | 1.1.1.42 | KDHFCO_03385 | -
rxn15172_c0: citrate hydroxymutase | Citrate ⇌ D-erythro-Isocitric acid | cytosol | 4.2.1.3, 4.2.1.4 | KDHFCO_03380 | -
rxn15023_c0: Isocitrate:NADP+ oxidoreductase (decarboxylating) | NADP + D-erythro-Isocitric acid → CO2 + 2-Oxoglutarate + NADPH | cytosol | 1.1.1.42 | KDHFCO_03385 | -

Genes: KDHFCO_03385, KDHFCO_03375, KDHFCO_03380, KDHFCO_06165